Cardiolipin Biosynthesis CL(18:1(11Z)/16:0/20:4(5Z,8Z,11Z,14Z)/20:4(5Z,8Z,11Z,14Z)) (SMP0093913, PW094934)

Organism: Rattus norvegicus
Category: Metabolic

Reactions and transport:
1. NADH + Dihydroxyacetone phosphate + Hydrogen Ion => NAD + Glycerol 3-phosphate; enzyme: Glycerol-3-phosphate dehydrogenase [NAD(+)], cytoplasmic (Gpd1l)
2. Glycerol 3-phosphate + cis-Vaccenoyl-CoA => Coenzyme A + LPA(18:1(11Z)/0:0); enzyme: Glycerol-3-phosphate acyltransferase 2, mitochondrial (Gpat2)
3. Palmityl-CoA + LPA(18:1(11Z)/0:0) => Coenzyme A + PA(18:1(11Z)/16:0); enzyme: 1-acylglycerol-3-phosphate O-acyltransferase 1
4. Transport: PA(18:1(11Z)/16:0) [Mitochondrial Outer Membrane] => PA(18:1(11Z)/16:0) [Mitochondrial Inner Membrane]
5. Cytidine triphosphate + PA(18:1(11Z)/16:0) => CDP-DG(18:1(11Z)/16:0) + Pyrophosphate; enzyme: Phosphatidate cytidylyltransferase (Cds2); EC 2.7.7.41
6. CDP-DG(18:1(11Z)/16:0) + Glycerol 3-phosphate => Cytidine monophosphate + PGP(18:1(11Z)/16:0); enzyme: CDP-diacylglycerol--glycerol-3-phosphate 3-phosphatidyltransferase (Pgs1); EC 2.7.8.5
7. Water + PGP(18:1(11Z)/16:0) => PG(18:1(11Z)/16:0) + Phosphate; enzyme: Phosphatidylglycerophosphatase and protein-tyrosine phosphatase 1 (Ptpmt1)
8. PG(18:1(11Z)/16:0) + CDP-DG(20:4(5Z,8Z,11Z,14Z)/20:4(5Z,8Z,11Z,14Z)) => Cytidine monophosphate + CL(18:1(11Z)/16:0/20:4(5Z,8Z,11Z,14Z)/20:4(5Z,8Z,11Z,14Z)); enzyme: Cardiolipin synthase (CMP-forming) (Crls1)

Linked pathways:
Glycolysis via Dihydroxyacetone phosphate

Proteins:
Phosphatidate cytidylyltransferase (Cds2, G3V8W2); Phosphatidylglycerophosphatase and protein-tyrosine phosphatase 1 (Ptpmt1, G3V7B6); CDP-diacylglycerol--glycerol-3-phosphate 3-phosphatidyltransferase (Pgs1, D4A5W8); Cardiolipin synthase (CMP-forming) (Crls1, Q5U2V5); Glycerol-3-phosphate dehydrogenase [NAD(+)] (Gpd1l, D3ZAP9); Glycerol-3-phosphate acyltransferase 2, mitochondrial (Gpat2, D3ZI76); 1-acylglycerol-3-phosphate O-acyltransferase 1

Metabolites:
CDP-DG(18:1(11Z)/16:0); CDP-DG(20:4(5Z,8Z,11Z,14Z)/20:4(5Z,8Z,11Z,14Z)); CL(18:1(11Z)/16:0/20:4(5Z,8Z,11Z,14Z)/20:4(5Z,8Z,11Z,14Z)); Coenzyme A; Cytidine monophosphate; Cytidine triphosphate; Dihydroxyacetone phosphate; Glycerol 3-phosphate; Hydrogen Ion; LPA(18:1(11Z)/0:0); NAD; NADH; PA(18:1(11Z)/16:0); PG(18:1(11Z)/16:0); PGP(18:1(11Z)/16:0); Palmityl-CoA; Phosphate; Pyrophosphate; Water; cis-Vaccenoyl-CoA

Summary:
Cardiolipin (CL) is an important component of the inner mitochondrial membrane where it constitutes about 20% of the total lipid composition. It is essential for the optimal function of numerous enzymes that are involved in mitochondrial energy metabolism (Wikipedia). Cardiolipin biosynthesis occurs mainly in the mitochondria, but there also exists an alternative synthesis route for CDP-diacylglycerol that takes place in the endoplasmic reticulum. This second route may supplement this pathway. All membrane-localized enzymes are coloured dark green in the image. First, dihydroxyacetone phosphate (or glycerone phosphate) from glycolysis is used by the cytosolic enzyme glycerol-3-phosphate dehydrogenase [NAD(+)] to synthesize sn-glycerol 3-phosphate. Second, the mitochondrial outer membrane enzyme glycerol-3-phosphate acyltransferase esterifies an acyl-group to the sn-1 position of sn-glycerol 3-phosphate to form 1-acyl-sn-glycerol 3-phosphate (lysophosphatidic acid or LPA). Third, the enzyme 1-acyl-sn-glycerol-3-phosphate acyltransferase converts LPA into phosphatidic acid (PA or 1,2-diacyl-sn-glycerol 3-phosphate) by esterifying an acyl-group to the sn-2 position of the glycerol backbone. PA is then transferred to the inner mitochondrial membrane to continue cardiolipin synthesis. Fourth, magnesium-dependent phosphatidate cytidylyltransferase catalyzes the conversion of PA into CDP-diacylglycerol. Fifth, CDP-diacylglycerol--glycerol-3-phosphate 3-phosphatidyltransferase synthesizes phosphatidylglycerophosphate (PGP). Sixth, phosphatidylglycerophosphatase and protein-tyrosine phosphatase dephosphorylates PGP to form phosphatidylglycerol (PG). Last, cardiolipin synthase catalyzes the synthesis of cardiolipin by transferring a phosphatidyl group from a second CDP-diacylglycerol to PG. It requires a divalent metal cation cofactor.